Cardiolipin Biosynthesis CL(22:5(7Z,10Z,13Z,16Z,19Z)/18:0/18:1(9Z)/18:1(9Z)) (SMP0695784)

Organism: Rattus norvegicus
Category: Metabolite Pathway / Metabolic
Propagated by homology from SMP0239106

Summary
Cardiolipin (CL) is an important component of the inner mitochondrial membrane where it constitutes about 20% of the total lipid composition. It is essential for the optimal function of numerous enzymes that are involved in mitochondrial energy metabolism (Wikipedia). Cardiolipin biosynthesis occurs mainly in the mitochondria, but there also exists an alternative synthesis route for CDP-diacylglycerol that takes place in the endoplasmic reticulum. This second route may supplement this pathway. All membrane-localized enzymes are coloured dark green in the image. First, dihydroxyacetone phosphate (or glycerone phosphate) from glycolysis is used by the cytosolic enzyme glycerol-3-phosphate dehydrogenase [NAD(+)] to synthesize sn-glycerol 3-phosphate. Second, the mitochondrial outer membrane enzyme glycerol-3-phosphate acyltransferase esterifies an acyl-group to the sn-1 position of sn-glycerol 3-phosphate to form 1-acyl-sn-glycerol 3-phosphate (lysophosphatidic acid or LPA). Third, the enzyme 1-acyl-sn-glycerol-3-phosphate acyltransferase converts LPA into phosphatidic acid (PA or 1,2-diacyl-sn-glycerol 3-phosphate) by esterifying an acyl-group to the sn-2 position of the glycerol backbone. PA is then transferred to the inner mitochondrial membrane to continue cardiolipin synthesis. Fourth, magnesium-dependent phosphatidate cytidylyltransferase catalyzes the conversion of PA into CDP-diacylglycerol. Fifth, CDP-diacylglycerol--glycerol-3-phosphate 3-phosphatidyltransferase synthesizes phosphatidylglycerophosphate (PGP). Sixth, phosphatidylglycerophosphatase and protein-tyrosine phosphatase dephosphorylates PGP to form phosphatidylglycerol (PG). Last, cardiolipin synthase catalyzes the synthesis of cardiolipin by transferring a phosphatidyl group from a second CDP-diacylglycerol to PG. It requires a divalent metal cation cofactor.

References
PMID 15057822, PMID 22673903, PMID 15489334, PMID 15632090